# De Novo Triacylglycerol Biosynthesis TG(20:4(5Z,8Z,11Z,14Z)/22:1(13Z)/22:4(7Z,10Z,13Z,16Z)) (SMP0024844, PW025719)

Organism: Homo sapiens
Category: Metabolic

## Summary
A triglyceride (TG, triacylglycerol, TAG, or triacylglyceride) is an ester derived from glycerol and three fatty acids. Triglycerides are the main constituents of body fat in humans and other animals, as well as vegetable fat. They are also present in the blood to enable the bidirectional transference of adipose fat and blood glucose from the liver, and are a major component of human skin oils. (Wikipedia) De novo biosynthesis of triglycerides is also known as the phosphatidic acid pathway, and it is mainly associated with the liver and adipose tissue. All membrane-localized enzymes are coloured dark green in the image. First, dihydroxyacetone phosphate (or glycerone phosphate) from glycolysis is used by the cytosolic enzyme glycerol-3-phosphate dehydrogenase [NAD(+)] to synthesize sn-glycerol 3-phosphate. Second, the mitochondrial outer membrane enzyme glycerol-3-phosphate acyltransferase esterifies an acyl-group to the sn-1 position of sn-glycerol 3-phosphate to form 1-acyl-sn-glycerol 3-phosphate (lysophosphatidic acid or LPA). The next three steps are localized to the endoplasmic reticulum membrane. The enzyme 1-acyl-sn-glycerol-3-phosphate acyltransferase converts LPA into phosphatidic acid (1,2-diacyl-sn-glycerol 3-phosphate) by esterifying an acyl-group to the sn-2 position of the glycerol backbone. Next, magnesium-dependent phosphatidate phosphatase catalyzes the conversion of phosphatidic acid into diacylglycerol. Last, the enzyme diacylglycerol O-acyltransferase synthesizes triacylglycerol from diacylglycerol and a fatty acyl-CoA.

## Proteins
Glycerol-3-phosphate acyltransferase 1, mitochondrial (GPAM, Q9HCL2); Glycerol-3-phosphate dehydrogenase [NAD(+)], cytoplasmic (GPD1, P21695); 1-acyl-sn-glycerol-3-phosphate acyltransferase alpha (AGPAT1, Q99943); Diacylglycerol O-acyltransferase 1 (DGAT1, O75907); Phosphatidate phosphatase LPIN1 (LPIN1, Q14693)

## Metabolites
Adrenoyl-CoA; Arachidonyl-CoA; Coenzyme A; DG(20:4(5Z,8Z,11Z,14Z)/22:1(13Z)/0:0); Dihydroxyacetone phosphate; Erucoyl-CoA; Glycerol 3-phosphate; Hydrogen Ion; LPA(20:4(5Z,8Z,11Z,14Z)/0:0); NAD; NADH; PA(20:4(5Z,8Z,11Z,14Z)/22:1(13Z)); Phosphate; TG(20:4(5Z,8Z,11Z,14Z)/22:1(13Z)/22:4(7Z,10Z,13Z,16Z)); Water

## Reactions and transport
1. NADH + Dihydroxyacetone phosphate + Hydrogen Ion => NAD + Glycerol 3-phosphate; catalyst: Glycerol-3-phosphate dehydrogenase [NAD(+)], cytoplasmic (GPD1)
2. Arachidonyl-CoA + Glycerol 3-phosphate => Coenzyme A + LPA(20:4(5Z,8Z,11Z,14Z)/0:0); catalyst: Glycerol-3-phosphate acyltransferase 1, mitochondrial (GPAM)
3. LPA(20:4(5Z,8Z,11Z,14Z)/0:0) + Erucoyl-CoA => Coenzyme A + PA(20:4(5Z,8Z,11Z,14Z)/22:1(13Z)); catalyst: 1-acyl-sn-glycerol-3-phosphate acyltransferase alpha (AGPAT1)
4. PA(20:4(5Z,8Z,11Z,14Z)/22:1(13Z)) + Water => DG(20:4(5Z,8Z,11Z,14Z)/22:1(13Z)/0:0) + Phosphate; catalyst: Phosphatidate phosphatase LPIN1 (LPIN1)
5. DG(20:4(5Z,8Z,11Z,14Z)/22:1(13Z)/0:0) + Adrenoyl-CoA => Coenzyme A + TG(20:4(5Z,8Z,11Z,14Z)/22:1(13Z)/22:4(7Z,10Z,13Z,16Z)); catalyst: Diacylglycerol O-acyltransferase 1 (DGAT1)

## Linked pathways
Glycolysis via Dihydroxyacetone phosphate

## References
PMID 18238778, PMID 21873652, PMID 16214399, PMID 8944226, PMID 24549054, PMID 7772607, PMID 14702039, PMID 17974005